A KEGG organism pathway
Organism: Brachyspira pilosicoli P43/6/78 (Prokaryotes > Bacteria > Spirochaetota > Brachyspira)
Derived from the reference map by orthology, which does not show that the pathway is active here.
Only part of this genome's gene assignments is listed here.

Reactions
- 1-Hydroxymethylnaphthalene => 1-Naphthaldehyde. 1-Hydroxymethylnaphthalene + NAD+ <=> 1-Naphthaldehyde + NADH + H+ (R06917, EC 1.1.1.1). Catalysed by acetaldehyde dehydrogenase / alcohol dehydrogenase: BPP43_06865.
- (2-Naphthyl)methanol => 2-Naphthaldehyde. (2-Naphthyl)methanol + NAD+ <=> 2-Naphthaldehyde + NADH + H+ (R06927, EC 1.1.1.1). Catalysed by acetaldehyde dehydrogenase / alcohol dehydrogenase: BPP43_06865.

The pathway described above: Naphthalene degradation - Brachyspira pilosicoli P43/6/78
KEGG pathway bpip00626
Class: Metabolism > Xenobiotics biodegradation and metabolism
